Phosphonate and phosphinate metabolism in Desulfovibrio fairfieldensis
Subsystem of 44742.4 (emmamglass/ProbioticsAndWomensHealth), a genome-scale metabolic model of Desulfovibrio fairfieldensis. It holds 3 reactions and 4 genes.
The model file names no subsystems; reactions are grouped by the subsystem or pathway that their identifiers have in BiGG, VMH, KEGG or MetaCyc, so a group may be only a fragment of its pathway.
Identifiers like dfi:AXF13_15115 are KEGG genes, often of other species, which seem to stand in for this genome's matching genes.

- Phosphonoacetaldehyde + H2O -> Phosphate + H+ + Acetaldehyde in the cytosol. 2-Phosphonoacetaldehyde phosphonohydrolase (EC 3.11.1.1), encoded by dfi:AXF13_15115.
- Demethylphosphinothricin + Acetyl-CoA <-> CoA + H+ + N-Adpt in the cytosol. acetyl-CoA:demethylphosphinothricin N-acetyltransferase (EC 2.3.1.-, 2.3.1.183), encoded by ag:CAA35093.
- N-Adpt + H2O + 3 ATP + 2 L-Alanine <-> N-Acetyldemethylphosphinothricin tripeptide + 3 PPi + 3 AMP + 6 H+ in the cytosol. N-acetyldemethylphosphinothricin:L-alanine:L-alanine ligase(AMP-forming), encoded by ag:CAJ14037 or ag:CAJ14039.